Escherichia coli str. K-12 substr. MG1655 merged with RP_model_1_1 (brsynth/rptools): seed:pyrimidine conversions/dCTP to dCMP
Organism: Escherichia coli K-12
38 reactions and 30 genes.
The model file names no subsystems; reactions are grouped by the subsystem or pathway that their identifiers have in BiGG, VMH, KEGG or MetaCyc, so a group may be only a fragment of its pathway.

1. R16AA0DCC, EC 2.7.4.6
   dCTP + ADP <-> ATP + dCDP  (cytoplasm)
   Genes: KAD_ECOLI or NDK_ECOLI

2. RBCD1B1DF, EC 2.7.4.13, 2.7.4.14, 2.7.4.25
   dCMP + ATP <-> dCDP + ADP  (cytoplasm)
   Genes: KCY_ECOLI

3. R1CA49BF6, EC 2.7.4.12, 2.7.4.13, 2.7.4.9
   dTDP + ADP <-> dTMP + ATP  (cytoplasm)
   Genes: KTHY_ECOLI

4. R717DC0DD, EC 3.1.3.35, 3.1.3.5, 3.1.3.89
   H2O + dTMP -> thymidine + phosphate  (cytoplasm)
   Genes: 5DNU_ECOLI or SURE_ECOLI or YJJG_ECOLI

5. R3FBBF52, EC 2.7.1.145, 2.7.1.21
   ATP + thymidine -> H(+) + dTMP + ADP  (cytoplasm)
   Genes: KITH_ECOLI

6. RFC97B382, EC 2.4.2.2, 2.4.2.3, 2.4.2.4
   2-deoxy-D-ribose 1-phosphate + thymine <-> thymidine + phosphate  (cytoplasm)
   Genes: TYPH_ECOLI

7. R27F05BF6, EC 3.6.1.12, 3.6.1.65, 3.6.1.9
   H2O + dCTP -> H(+) + diphosphate + dCMP  (cytoplasm)
   Genes: MAZG_ECOLI or NUDG_ECOLI or NUDI_ECOLI

8. RA49CA54F, EC 3.1.3.5, 3.1.3.89
   H2O + dCMP -> 2'-deoxycytidine + phosphate  (cytoplasm)
   Genes: 5DNU_ECOLI or SURE_ECOLI

9. RDAE77DD2, EC 3.5.4.5
   H(+) + H2O + 2'-deoxycytidine -> NH4(+) + 2'-deoxyuridine  (cytoplasm)
   Genes: CDD_ECOLI

10. R13E232DF, EC 2.4.2.1, 2.4.2.2, 2.4.2.23, 2.4.2.3, 2.4.2.4
   2-deoxy-D-ribose 1-phosphate + uracil <-> 2'-deoxyuridine + phosphate  (cytoplasm)
   Genes: DEOD_ECOLI or TYPH_ECOLI

11. RA1A091DF, EC 2.7.1.145, 2.7.1.21
   ATP + 2'-deoxyuridine -> H(+) + dUMP + ADP  (cytoplasm)
   Genes: KITH_ECOLI

12. R5A65F96F, EC 2.7.4.13, 2.7.4.4, 2.7.4.9
   dUMP + ATP <-> dUDP + ADP  (cytoplasm)
   Genes: PYRH_ECOLI

13. R887C9CD5, EC 2.7.4.6
   ATP + dUDP <-> dUTP + ADP  (cytoplasm)
   Genes: KAD_ECOLI or NDK_ECOLI

14. R28BF4A7E, EC 2.7.4.14, 2.7.4.22, 2.7.4.4
   UDP + ADP <-> ATP + UMP  (cytoplasm)
   Genes: KCY_ECOLI or PYRH_ECOLI

15. RAA59B1A1, EC 3.1.3.5
   H2O + UMP -> uridine + phosphate  (cytoplasm)
   Genes: SURE_ECOLI or YJJG_ECOLI

16. R3F42BDA9, EC 2.7.1.48
   uridine + GTP -> H(+) + GDP + UMP  (cytoplasm)
   Genes: URK_ECOLI

17. REE8C2F97, EC 3.2.2.3
   H2O + uridine -> uracil + D-ribose  (cytoplasm)
   Genes: RIHA_ECOLI or RIHB_ECOLI or RIHC_ECOLI

18. RE96CC037, EC 2.4.2.9
   uracil + 5-phospho-alpha-D-ribose 1-diphosphate -> diphosphate + UMP  (cytoplasm)
   Genes: UPP_ECOLI

19. RFB2F9386, EC 2.4.2.2, 2.4.2.3
   uracil + alpha-D-ribose 1-phosphate <-> uridine + phosphate  (cytoplasm)
   Genes: UDP_ECOLI

20. R40C94460, EC 3.1.3.5
   H2O + UMP -> uridine + phosphate  (periplasmic space)
   Genes: APHA_ECOLI or USHA_ECOLI

21. R499438FB, EC 6.3.4.2
   UTP + H2O + ATP + L-glutamine -> 2 H(+) + CTP + ADP + L-glutamate + phosphate  (cytoplasm)
   Genes: PYRG_ECOLI

22. R3B0400F0, EC 2.7.4.6
   CDP + ATP <-> CTP + ADP  (cytoplasm)
   Genes: KAD_ECOLI or NDK_ECOLI

23. RB48251FC, EC 3.6.1.15, 3.6.1.5
   H2O + CTP -> H(+) + CDP + phosphate  (cytoplasm)
   Genes: RSGA_ECOLI

24. RBC3CBF86, EC 2.7.4.14, 2.7.4.25
   CDP + ADP <-> ATP + CMP  (cytoplasm)
   Genes: KCY_ECOLI

25. R7C854D89, EC 3.1.3.35, 3.1.3.5, 3.1.3.89
   H2O + dTMP -> thymidine + phosphate  (periplasmic space)
   Genes: APHA_ECOLI or USHA_ECOLI

26. R92238BAC, EC 3.1.4.16
   H2O + 2',3'-cyclic CMP -> H(+) + 3'-CMP  (periplasmic space)
   Genes: CPDB_ECOLI

27. R2DEA73AC, EC 3.1.3.6
   H2O + 3'-CMP -> cytidine + phosphate  (periplasmic space)
   Genes: CPDB_ECOLI

28. RD4FECEA7, EC 1.6.4.5, 1.8.1.9
   thioredoxin disulfide + NADPH -> NADP(+) + thioredoxin  (cytoplasm)
   Genes: (THIO2_ECOLI and TRXB_ECOLI) or (THIO_ECOLI and TRXB_ECOLI)

29. RD9B8313F, EC 2.7.4.6
   UTP + ADP <-> UDP + ATP  (cytoplasm)
   Genes: KAD_ECOLI or NDK_ECOLI

30. RE4782928, EC 3.1.3.5, 3.1.3.91
   H2O + CMP -> cytidine + phosphate  (periplasmic space)
   Genes: APHA_ECOLI or USHA_ECOLI

31. RE5A4E7E2, EC 3.1.3.5, 3.1.3.89
   H2O + dCMP -> 2'-deoxycytidine + phosphate  (periplasmic space)
   Genes: APHA_ECOLI or USHA_ECOLI

32. RE6030202, EC 3.1.3.5, 3.1.3.91
   H2O + CMP -> cytidine + phosphate  (cytoplasm)
   Genes: SURE_ECOLI

33. R9D786FE4, EC 3.2.2.3, 3.2.2.8
   H2O + cytidine -> D-ribose + cytosine  (cytoplasm)
   Genes: RIHA_ECOLI or RIHB_ECOLI or RIHC_ECOLI

34. R4CA6511B, EC 3.5.4.1
   H(+) + H2O + cytosine -> NH4(+) + uracil  (cytoplasm)
   Genes: CODA_ECOLI

35. RC8BC298A, EC 2.7.1.213, 2.7.1.48
   cytidine + GTP -> H(+) + GDP + CMP  (cytoplasm)
   Genes: URK_ECOLI

36. RFD334FED, EC 3.5.4.5
   H(+) + H2O + cytidine -> NH4(+) + uridine  (cytoplasm)
   Genes: CDD_ECOLI

37. RFADAB945, EC 3.1.4.16
   H2O + 2',3'-cyclic UMP -> H(+) + 3'-UMP  (periplasmic space)
   Genes: CPDB_ECOLI

38. RDD3892A5, EC 3.1.3.6
   H2O + 3'-UMP -> uridine + phosphate  (periplasmic space)
   Genes: CPDB_ECOLI

Genes: DEOD_ECOLI, TYPH_ECOLI, KAD_ECOLI, NDK_ECOLI, KTHY_ECOLI, MAZG_ECOLI, NUDG_ECOLI, NUDI_ECOLI, KCY_ECOLI, PYRH_ECOLI, CPDB_ECOLI, URK_ECOLI, KITH_ECOLI, APHA_ECOLI, USHA_ECOLI, PYRG_ECOLI, CODA_ECOLI, 5DNU_ECOLI, SURE_ECOLI, YJJG_ECOLI, RIHA_ECOLI, RIHB_ECOLI, RIHC_ECOLI, RSGA_ECOLI, THIO2_ECOLI, TRXB_ECOLI, THIO_ECOLI, CDD_ECOLI, UPP_ECOLI, UDP_ECOLI